ecoli_k12-draft (kshitijtandon/fisabio-gapseq-workshop): UMP biosynthesis III
Organism: an organism or community that the file does not name
8 reactions and 10 genes.

1. L-Glutamine amidohydrolase, EC 6.3.5.5, 2.7.2.9
   H2O + L-Glutamine -> NH3 + L-Glutamate  (cytosol)
   Genes: NP_414573.1 and NP_414574.1 and (NP_415018.1 or NP_415200.1 or NP_416041.1) and NP_416527.1

2. hydrogen-carbonate:L-glutamine amido-ligase (ADP-forming, carbamate-phosphorylating), EC 6.3.5.5, 2.7.2.9
   H2O + 2 ATP + L-Glutamine + H2CO3 -> Phosphate + 2 H+ + 2 ADP + L-Glutamate + Carbamoylphosphate  (cytosol)
   Genes: NP_414573.1 and NP_414574.1

3. Carbamoyl-phosphate:L-aspartate carbamoyltransferase, EC 2.1.3.2
   Carbamoylphosphate + L-Aspartate <-> Phosphate + H+ + N-Carbamoyl-L-aspartate  (cytosol)
   Genes: NP_418666.1

4. (S)-Dihydroorotate amidohydrolase, EC 3.5.2.3
   H2O + S-Dihydroorotate <-> H+ + N-Carbamoyl-L-aspartate  (cytosol)
   Genes: NP_415580.1

5. Orotidine-5'-phosphate:diphosphate phospho-alpha-D-ribosyl-transferase, EC 2.4.2.10
   PRPP + Orotate -> PPi + H+ + Orotidylic acid  (cytosol)
   Genes: NP_418099.1

6. orotidine-5'-phosphate carboxy-lyase (UMP-forming), EC 4.1.1.23
   H+ + Orotidylic acid -> CO2 + UMP  (cytosol)
   Genes: NP_415797.1

7. rxn07456, EC 6.3.5.5, 2.7.2.9
   NH3 + 2 ATP + H2CO3 -> Phosphate + 2 H+ + 2 ADP + Carbamoylphosphate  (cytosol)
   Genes: NP_414573.1 and NP_414574.1

8. 5-fluorouridine monophosphate:diphosphate phospho-alpha-D-ribosyl-transferase, EC 2.4.2.10
   PRPP + 5-FU -> PPi + 5-Fluorouridine monophosphate  (cytosol)
   Genes: NP_418099.1